28091.9 (emmamglass/PATHGENN): Pentose and glucuronate interconversions
Organism: Neisseria weaveri
3 reactions and 3 genes.
The model file names no subsystems; reactions are grouped by the subsystem or pathway that their identifiers have in BiGG, VMH, KEGG or MetaCyc, so a group may be only a fragment of its pathway.
Identifiers like nwe:SAMEA3174300_0308 are KEGG genes, often of other species, which seem to stand in for this genome's matching genes.

1. GALU (rxn38117_c), EC 2.7.7.9
   Glucose-1-phosphate + UTP <=> UDP-glucose + PPi  (cytosol)
   Genes: nwe:SAMEA3174300_0308

2. 2,5-dioxopentanoate:NADP+ 5-oxidoreductase (rxn00196_c), EC 1.2.1.26, 1.2.1.3
   2,5-Dioxopentanoate + H2O + NADP <=> NADPH + 2-Oxoglutarate + 2 H+  (cytosol)
   Genes: nwe:SAMEA3174300_1081

3. Ribitol:NAD+ 2-oxidoreductase (rxn15276_c), EC 1.1.1.56
   Ribitol + NAD <=> alpha-D-Ribulose + NADH + H+  (cytosol)
   Genes: arx:ARZXY2_4776